AGORA2 Bacillus cereus HuA2 4: Fructose and mannose metabolism
Organism: Bacillus cereus HuA2 4
16 reactions and 28 genes.

- Allulose 6-phosphate <=> D-Fructose 6-phosphate in the cytosol. Allulose 6-phosphate epimerase (EC 5.1.3, 5.1.3.-), encoded by IG7_RS28040 or IG7_RS13455.
- ADP + D-Fructose 6-phosphate <=> AMP + D-Fructose 1,6-bisphosphate + proton in the cytosol. ADP:D-fructose-6-phosphate 1-phosphotransferase, encoded by WP_002140386.1 or IG7_RS02710.
- D-Fructose 6-phosphate + ITP(3-) <=> D-Fructose 1,6-bisphosphate + proton + IDP(3-) in the cytosol. ITP:D-fructose-6-phosphate 1-phosphotransferase, encoded by IG7_RS26060 or WP_002009621.1 or IG7_RS26065.
- D-Mannose 6-phosphate <=> D-Fructose 6-phosphate in the cytosol. Mannose-6-Phosphate Isomerase (EC 5.3.1.8), encoded by IG7_RS13985 or IG7_RS26755. KEGG R01819; MetaNetX MNXR101382.
- D-Fructose 6-phosphate + UTP => D-Fructose 1,6-bisphosphate + proton + UDP in the cytosol. UTP:D-Fructose-6-Phosphate 1-Phosphotransferase, encoded by WP_002009621.1 or IG7_RS26060 or IG7_RS26065. MetaNetX MNXR105312.
- ATP + Erythritol <=> ADP + D-Erythritol 4-phosphate in the cytosol. ATP:erythritol 4-phosphotransferase, encoded by IG7_RS04565 or WP_002011107.1.
- D-Fructose 1-phosphate <=> Dihydroxyacetone phosphate + D-Glyceraldehyde in the cytosol. D-Fructose 1-Phosphate D-Glyceraldehyde-3-Phosphate-Lyase (EC 4.1.2.13), encoded by IG7_RS25245. Rhea 30854; KEGG R02568; MetaNetX MNXR99460.
- ATP + D-Glyceraldehyde => ADP + Glyceraldehyde 3-phosphate + proton in the cytosol. Triokinase (EC 2.7.1.28), encoded by IG7_RS03205 or IG7_RS10520 or IG7_RS06110 or IG7_RS10180 or IG7_RS00435 or WP_002124706.1. KEGG R01059; MetaNetX MNXR104940.
- beta-D-fructofuranose 2,6-bisphosphate(4-) + Water => D-Fructose 6-phosphate + hydrogenphosphate in the cytosol. Fructose-2, 6-Bisphosphate 2-Phosphatase (EC 3.1.3.46), encoded by IG7_RS19180. KEGG R02731; MetaNetX MNXR99466.
- ATP + L-fucose => ADP + L-Fucose 1-phosphate + proton in the cytosol. Fucokinase (EC 2.7.1.52), encoded by IG7_RS16970 or WP_002142790.1. MetaNetX MNXR99595.
- GTP + proton + D-Mannose 1-phosphate => GDP-alpha-D-mannose(2-) + Diphosphate in the cytosol. mannose-1-phosphate guanylyltransferase (EC 2.7.7.13), encoded by IG7_RS20030 or IG7_RS20030. Rhea 15232; KEGG R00885; MetaNetX MNXR101375.
- D-Mannose 1-phosphate <=> D-Mannose 6-phosphate in the cytosol. Phosphomannomutase (EC 5.4.2.8), encoded by IG7_RS20030. Rhea 11143; KEGG R01818; MetaNetX MNXR101729.
- Water + Nicotinamide adenine dinucleotide + Salicylaldehyde <=> 2 proton + Nicotinamide adenine dinucleotide - reduced + Salicylic acid, o-Hydroxybenzoic acid in the cytosol. salicylaldehyde:NAD+ oxidoreductase, encoded by IG7_RS17400 or WP_002014577.1 or WP_002141744.1 or IG7_RS11175.
- D-glucose <=> D-Fructose in the cytosol. xylose isomerase (EC 5.3.1.5), encoded by WP_002015845.1 or IG7_RS23160. MetaNetX MNXR93649.
- ATP + D-Fructose => ADP + D-Fructose 6-phosphate + proton in the cytosol. Hexokinase (D-Fructose:ATP) (EC 2.7.1.1, 2.7.1.4), no gene assigned. KEGG R00867; MetaNetX MNXR100614.
- D-Tagatose 6-phosphate + UTP <=> proton + D-Tagatose 1,6-biphosphate + UDP in the cytosol. UTP:D-Tagatose 6-phosphate 1-phosphotransferase, encoded by IG7_RS26065 or IG7_RS26060 or WP_002009621.1.